One subsystem of S. cerevisiae genome-scale model (desmondlun/MOST), a genome-scale metabolic model of an organism or community that the file does not name: 18 reactions.

- L-serine + palmitoyl-CoA → 3-dehydrosphinganine + CO2 + CoA in the cytosol. Serine palmitoyltransferase 2 (EC 2.3.1.50), no gene assigned.
- 3-dehydrosphinganine + NADPH → NADP(+) + sphinganine in the cytosol. 3-ketodihydrosphingosine reductase TSC10 (EC 1.1.1.102), no gene assigned.
- NADPH + oxygen + sphinganine → NADP(+) + phytosphingosine in the cytosol. Sphingolipid C4-hydroxylase SUR2 (EC 1.-.-.-), no gene assigned.
- C260-CoA + phytosphingosine → Ceramide-2 + CoA in the cytosol. Ceramide synthase, no gene assigned.
- Ceramide-2 + NADPH + oxygen → Ceramide-3 + NADP(+) in the cytosol. Inositolphosphorylceramide-B C-26 hydroxylase (EC 1.-.-.-), no gene assigned.
- 1-phosphatidyl-1D-myo-inositols + Ceramide-3 → inositol-phosphoryl-ceramide in the cytosol. Aureobasidin A resistance protein, no gene assigned.
- GDP-mannose + inositol-phosphoryl-ceramide → mannose-inositol-P-ceramide in the cytosol. Mannosyl phosphorylinositol ceramide synthase regulatory protein CSG2, no gene assigned.
- 1-phosphatidyl-1D-myo-inositols + mannose-inositol-P-ceramide → inositol-mannose-P-inositol-P-ceramide in the cytosol. Inositolphosphotransferase 1 (EC 2.-.-.-), no gene assigned.
- GDP-mannose + inositol-phosphoryl-ceramide → mannose-inositol-P-ceramide in the cytosol. Mannosyl phosphorylinositol ceramide synthase SUR1 (EC 2.4.-.-), no gene assigned.
- C240-CoA + phytosphingosine → Ceramide-2 + CoA in the cytosol. Ceramide synthase, no gene assigned.
- ATP + phytosphingosine → ADP + phytosphingosine 1-phosphate in the cytosol. Sphingoid long chain base kinase 4 (EC 2.7.1.91), no gene assigned.
- ATP + phytosphingosine → ADP + phytosphingosine 1-phosphate in the cytosol. Sphingoid long chain base kinase 5 (EC 2.7.1.91), no gene assigned.
- ATP + sphinganine → ADP + sphinganine 1-phosphate in the cytosol. Sphingoid long chain base kinase 4 (EC 2.7.1.91), no gene assigned.
- sphinganine 1-phosphate → phosphate + sphinganine in the cytosol. Sphingosine-1-phosphate phosphatase 1 (EC 3.1.3.-), no gene assigned.
- ATP + sphinganine → ADP + sphinganine 1-phosphate in the cytosol. Sphingoid long chain base kinase 5 (EC 2.7.1.91), no gene assigned.
- sphinganine 1-phosphate → phosphate + sphinganine in the cytosol. Dihydrosphingosine 1-phosphate phosphatase (EC 3.1.3.-), no gene assigned.
- sphinganine 1-phosphate → C16 aldehydes + ethanolamine phosphate in the cytosol. Sphingosine-1-phosphate lyase (EC 4.1.2.27), no gene assigned.
- L-serine + palmitoyl-CoA → 3-dehydrosphinganine + CO2 + CoA in the cytosol. Serine palmitoyltransferase 1 (EC 2.3.1.50), no gene assigned.

Subsystem: Sphingoglycolipid metabolism